Alternate Carbon Metabolism in an organism or community that the file does not name
Subsystem of ME_matrix_GlcAer_WT (opencobra/cobratoolbox), a genome-scale metabolic model of an organism or community that the file does not name. It holds 9 reactions.
The model file names no subsystems; reactions are grouped by the subsystem or pathway that their identifiers have in BiGG, VMH, KEGG or MetaCyc, so a group may be only a fragment of its pathway.

1. N-acetyl-D-galactosamine 1-phosphatase (periplasm), EC 3.1.3.10
   N-Acetyl-D-galactosamine 1-phosphate + H2O -> N-Acetyl-D-galactosamine + Phosphate  (compartment p)

2. N-acetyl-D-glucosamine 1-phosphatase (periplasm), EC 3.1.3.10
   N-Acetyl-D-glucosamine 1-phosphate + H2O -> N-Acetyl-D-glucosamine + Phosphate  (compartment p)

3. N-acetylmuramate 6-phosphate hydrolase, EC 4.2.1.126
   H2O + N-acetylmuramate 6-phosphate -> N-Acetyl-D-glucosamine 6-phosphate + lac-D

4. Aldehyde dehydrogenase (butanal, NAD)
   H2O + NAD+ + btal -> 2 H+ + NADH + but

5. Beta-fructofuranosidase, EC 3.2.1.26
   H2O + Sucrose 6-phosphate -> fru + g6p

6. Glucuronate 1-phosphate phosphatase (periplasm)
   D-Glucuronate 1-phosphate + H2O -> D-Glucuronate + Phosphate  (compartment p)

7. Hexokinase (D-mannose:ATP), EC 2.7.1.1, 2.7.1.7
   ATP C10H12N5O13P3 + man -> ADP C10H12N5O10P2 + H+ + D-Mannose 6-phosphate

8. Methylmalonyl-CoA epimerase, EC 5.1.99.1
   (R)-Methylmalonyl-CoA <-> (S)-Methylmalonyl-CoA

9. Ribose 1-phosphokinase
   ATP C10H12N5O13P3 + r1p -> ADP C10H12N5O10P2 + H+ + D-Ribose 1,5-bisphosphate